FATTY ACID METABOLISM in an organism or community that the file does not name (part 3 of 7)
Subsystem of reduced_model_S27 (LewisLabUCSD/iCHO3K), a genome-scale metabolic model of an organism or community that the file does not name. It holds 1300 reactions and 131 genes.

387. Very-Long-Chain Enoyl Coenzyme A Reductase
   H+ + NADPH + (2e)-nonadecenoyl coenzyme a -> NADP+ + nonadecanoyl coenzyme a  (cytosol)
   Genes: Tecr or Tecrl

388. Long-Chain-Fatty-Acid Coenzyme A Ligase
   atp c10h12n5o13p3 + CoA + nonadecanoic acid <-> amp c10h12n5o7p + diphosphate + nonadecanoyl coenzyme a  (cytosol)
   Genes: Acsl4 or Acsbg1 or Acsl3 or Acsbg2 or Slc27a2 or Acsl1 or Acsl6 or Acsl5

389. Palmitoyl Coenzyme A Hydrolase
   h2o + nonadecanoyl coenzyme a -> H+ + CoA + nonadecanoic acid  (cytosol)
   Genes: LOC100753222 or LOC100753824 or Acot7 or Baat or LOC100756541 or Them5 or Them4 or LOC100772859 or LOC100773433 or LOC118238884

390. Very-Long-Chain 3-Oxoacyl Coenzyme A Synthase
   H+ + malonyl coa c24h33n7o19p3s + nonadecanoyl coenzyme a -> co2 + CoA + 3-oxoheneicosanoyl coenzyme a  (cytosol)
   Genes: Elovl5 or Elovl1 or Elovl4 or Elovl3 or Elovl7 or LOC100763438 or Elovl2

391. Very-Long-Chain 3-Oxoacyl Coenzyme A Reductase
   H+ + NADPH + 3-oxoheneicosanoyl coenzyme a -> NADP+ + 3-hydroxyheneicosanoyl coenzyme a  (cytosol)
   Genes: Hsd17b12

392. Very-Long-Chain (3R)-3-Hydroxyacyl Coenzyme A Dehydratase
   3-hydroxyheneicosanoyl coenzyme a -> h2o + (2e)-heneicosenoyl coenzyme a  (cytosol)
   Genes: Hacd3 or Higd2a or Hacd1 or Hacd4 or Hacd2

393. Very-Long-Chain Enoyl Coenzyme A Reductase
   H+ + NADPH + (2e)-heneicosenoyl coenzyme a -> NADP+ + heneicosanoyl coenzyme a  (cytosol)
   Genes: Tecr or Tecrl

394. Long-Chain-Fatty-Acid Coenzyme A Ligase
   atp c10h12n5o13p3 + CoA + heneicosanoic acid <-> amp c10h12n5o7p + diphosphate + heneicosanoyl coenzyme a  (cytosol)
   Genes: Acsl4 or Acsbg1 or Acsl3 or Acsbg2 or Slc27a2 or Acsl1 or Acsl6 or Acsl5

395. Palmitoyl Coenzyme A Hydrolase
   h2o + heneicosanoyl coenzyme a -> H+ + CoA + heneicosanoic acid  (cytosol)
   Genes: LOC100753222 or LOC100753824 or Acot7 or Baat or LOC100756541 or Them5 or Them4 or LOC100772859 or LOC100773433 or LOC118238884

396. Carnitine O-Palmitoyltransferase
   CoA + heneicosanoylcarnitine <-> l-carnitine + heneicosanoyl coenzyme a  (cytosol)
   Genes: Cpt1a or Cpt1c or Cpt1b

397. carnitine transferase
   arachidyl coenzyme a + l-carnitine <-> CoA + arachidyl carnitine  (cytosol)
   Genes: Cpt1c or Cpt1b or Cpt1a

398. transport into the mitochondria (carnitine)
   arachidyl carnitine [cytosol] -> arachidyl carnitine [mitochondrion]
   Genes: Slc25a20

399. carnitine transferase
   CoA + arachidyl carnitine -> l-carnitine + arachidyl coenzyme a  (mitochondrion)
   Genes: Cpt2

400. Beta oxidation of long chain fatty acid
   h2o + CoA + NAD+ + FAD + arachidyl coenzyme a -> acetyl-coa + H+ + NADH + FADH2 + stearoyl-coa (n-c18:0coa)  (mitochondrion)
   Genes: Acadm or Acadl or (Acadvl and Hadha and Hadhb and Decr1 and Eci1) or LOC100773350 or Eci2

401. Beta oxidation of long chain fatty acid
   h2o + CoA + NAD+ + FAD + stearoyl-coa (n-c18:0coa) -> acetyl-coa + H+ + NADH + FADH2 + palmitoyl-coa (n-c16:0coa)  (mitochondrion)
   Genes: Acadl and (Echs1 or Hadh or Hadha) and (Acaa2 or Hadhb)

402. Fatty Acid Beta Oxidation (C18->C18Oh), Mitochondrial
   h2o + FAD + stearoyl-coa (n-c18:0coa) -> FADH2 + 3-hydroxyoctadecanoyl-coa(4-)  (mitochondrion)
   Genes: (Acadl or Acadvl) and Hadha

403. 3-hydroxyacyl-CoA dehydratase (n-C18:0)
   h2o + trans-octadec-2-enoyl-coa <-> 3-hydroxyoctadecanoyl-coa(4-)  (mitochondrion)
   Genes: Hadha

404. 3-hydroxyacyl-CoA dehydrogenase (n-C18:0)
   NAD+ + 3-hydroxyoctadecanoyl-coa(4-) -> H+ + NADH + 3-oxooctadecanoyl-coa(4-)  (mitochondrion)
   Genes: Hadha or Hadh

405. acetyl-CoA C-acyltransferase (n-C18:0)
   CoA + 3-oxooctadecanoyl-coa(4-) -> acetyl-coa + palmitoyl-coa (n-c16:0coa)  (mitochondrion)
   Genes: Acaa2 or Hadhb

406. Transport of (S)-3-Hydroxyoctadecanoyl Coenzyme A from Mitochondria into the Cytosol
   3-hydroxyoctadecanoyl-coa(4-) [mitochondrion] <-> 3-hydroxyoctadecanoyl-coa(4-) [cytosol]
   Genes: Dbi

407. Very-Long-Chain (3R)-3-Hydroxyacyl Coenzyme A Dehydratase
   3-hydroxyoctadecanoyl-coa(4-) -> h2o + trans-octadec-2-enoyl-coa  (cytosol)
   Genes: Hacd3 or Higd2a or Hacd1 or Hacd4 or Hacd2

408. acyl-CoA thioesterase (C18:12)
   h2o + trans-octadec-2-enoyl-coa -> H+ + CoA + elaidic acid  (cytosol)
   Genes: Acot7 or Acot11 or Acot13 or Acot12 or Them4

409. fatty-acid--CoA ligase
   atp c10h12n5o13p3 + CoA + elaidic acid -> amp c10h12n5o7p + diphosphate + trans-octadec-2-enoyl-coa  (cytosol)
   Genes: Acsl1 or Acsl3 or Acsbg1 or Acsl4 or Acsl6 or LOC100772169 or Acsbg2 or Acsl5 or LOC100773414 or Slc27a3

410. carnitine O-palmitoyltransferase
   l-carnitine + trans-octadec-2-enoyl-coa <-> CoA + elaidic carnitine  (cytosol)
   Genes: Cpt1c or Cpt1b or Cpt1a

411. transport into the mitochondria (carnitine)
   elaidic carnitine [cytosol] -> elaidic carnitine [mitochondrion]
   Genes: Slc25a20

412. carnitine fatty-acyl transferase (elaidic carnitine)
   CoA + elaidic carnitine -> l-carnitine + trans-octadec-2-enoyl-coa  (mitochondrion)
   Genes: Cpt2

413. Beta oxidation fatty acid
   h2o + CoA + NAD+ + FAD + trans-octadec-2-enoyl-coa -> acetyl-coa + H+ + NADH + FADH2 + 7e-hexadecenoyl coenzyme a  (mitochondrion)
   Genes: (Acadl or Acadvl) and Hadha and Hadhb

414. Beta oxidation fatty acid
   h2o + CoA + NAD+ + FAD + 7e-hexadecenoyl coenzyme a -> acetyl-coa + H+ + NADH + FADH2 + (5E)-tetradecenoyl-CoA  (mitochondrion)
   Genes: (Acadvl or Acadl) and Hadha and Hadhb

415. Beta oxidation fatty acid
   h2o + CoA + NAD+ + FAD + (5E)-tetradecenoyl-CoA -> acetyl-coa + H+ + NADH + FADH2 + (3e)c12:1 fatty acyl-coa, derived from c18:1  (mitochondrion)
   Genes: Acadl and Hadha and Hadhb

416. Beta oxidation fatty acid
   h2o + CoA + NAD+ + (3e)c12:1 fatty acyl-coa, derived from c18:1 -> acetyl-coa + H+ + NADH + decanoyl-coa (n-c10:0coa)  (mitochondrion)
   Genes: (Eci1 or LOC100773350 or Eci2) and Hadha and Hadhb

417. Carnitine O-Palmitoyltransferase
   l-carnitine + 9e-octadecenoic acid <-> CoA + elaidic carnitine  (cytosol)
   Genes: Cpt1a or Cpt1c or Cpt1b

418. Long-Chain-Fatty-Acid Coenzyme A Ligase
   atp c10h12n5o13p3 + CoA + elaidic acid <-> amp c10h12n5o7p + diphosphate + 9e-octadecenoic acid  (cytosol)
   Genes: Acsl4 or Acsbg1 or Acsl3 or Acsbg2 or Slc27a2 or Acsl1 or Acsl6 or Acsl5

419. Palmitoyl Coenzyme A Hydrolase
   h2o + 9e-octadecenoic acid -> H+ + CoA + elaidic acid  (cytosol)
   Genes: LOC100753222 or LOC100753824 or Acot7 or Baat or LOC100756541 or Them5 or Them4 or LOC100772859 or LOC100773433 or LOC118238884

420. acyl-CoA dehydrogenase (n-C18:0)
   FAD + stearoyl-coa (n-c18:0coa) -> FADH2 + trans-octadec-2-enoyl-coa  (mitochondrion)
   Genes: Acadm or Acadl or Acadvl or Acad9

421. mitochondrial acyl-CoA thioesterase (C18:0), EC 3.1.2.2
   h2o + stearoyl-coa (n-c18:0coa) -> CoA + H+ + octadecanoate (n-c18:0)  (mitochondrion)
   Genes: Acot7 or Acot12 or Acot9 or Acot13

422. acyl-CoA dehydrogenase (n-C20:0)
   FAD + arachidyl coenzyme a -> FADH2 + trans-2-icosenoyl-CoA(4-)  (mitochondrion)
   Genes: Acadm or Acadl or Acadvl or Acad9

423. 3-hydroxyacyl-CoA dehydratase (n-C20:0)
   h2o + trans-2-icosenoyl-CoA(4-) <-> 3-hydroxyeicosanoyl-coa (4-)  (mitochondrion)
   Genes: Hadha

424. 3-hydroxyacyl-CoA dehydrogenase (n-C20:0)
   NAD+ + 3-hydroxyeicosanoyl-coa (4-) -> H+ + NADH + 3-oxoicosanoyl-coa(4-)  (mitochondrion)
   Genes: Hadha or Hadh

425. acetyl-CoA C-acyltransferase (n-C20:0)
   CoA + 3-oxoicosanoyl-coa(4-) -> acetyl-coa + stearoyl-coa (n-c18:0coa)  (mitochondrion)
   Genes: Acaa2 or Hadhb

426. RE0577
   h2o + arachidyl coenzyme a <-> CoA + H+ + arachidate  (mitochondrion)
   Genes: LOC100772859 or Acot7

427. Production of Dodecanoylcarnitine
   l-carnitine + dodecanoyl-coa (n-c12:0coa) <-> CoA + Lauroylcarnitine  (cytosol)
   Genes: Cpt1a or Cpt1b or Cpt1c

428. Carnitine O-Palmitoyltransferase
   CoA + Lauroylcarnitine <-> l-carnitine + dodecanoyl-coa (n-c12:0coa)  (cytosol)
   Genes: Cpt1a or Cpt1c or Cpt1b

429. production of Palmitoylcarnitine, EC 2.3.1.21
   l-carnitine + palmitoyl-coa (n-c16:0coa) <-> CoA + L-Palmitoylcarnitine  (cytosol)
   Genes: Cpt1c or Cpt1b or Cpt1a

430. C160 transport into the mitochondria
   L-Palmitoylcarnitine [cytosol] -> L-Palmitoylcarnitine [mitochondrion]
   Genes: Slc25a20

431. Palmitoyl-CoA:L-carnitine O-palmitoyltransferase Fatty acid metabolism EC:2.3.1.21
   l-carnitine + hexadec-2-enoyl-CoA <-> CoA + Hexadecenoyl carnitine  (cytosol)
   Genes: Cpt1c or Cpt1b or Cpt1a

432. C161 transport into the mitochondria
   Hexadecenoyl carnitine [cytosol] -> Hexadecenoyl carnitine [mitochondrion]
   Genes: Slc25a20

433. transport of Hexadecenoyl-CoA into mitochondrial matrix
   CoA + Hexadecenoyl carnitine -> l-carnitine + hexadec-2-enoyl-CoA  (mitochondrion)
   Genes: Cpt2

434. carnitine O-palmitoyltransferase
   l-carnitine + trans-hexadec-2-enoyl-coa <-> CoA + trans-hexadec-2-enoyl carnitine  (cytosol)
   Genes: Cpt1c or Cpt1b or Cpt1a

435. C161 transport into the mitochondria
   trans-hexadec-2-enoyl carnitine [cytosol] -> trans-hexadec-2-enoyl carnitine [mitochondrion]
   Genes: Slc25a20

436. C161 transport into the mitochondria
   CoA + trans-hexadec-2-enoyl carnitine -> l-carnitine + trans-hexadec-2-enoyl-coa  (mitochondrion)
   Genes: Cpt2

437. Carnitine O-Palmitoyltransferase
   l-carnitine + 7z-hexadecenoyl coenzyme a <-> CoA + trans-hexadec-2-enoyl carnitine  (cytosol)
   Genes: Cpt1a or Cpt1c or Cpt1b

438. production of stearoylcarnitine
   l-carnitine + stearoyl-coa (n-c18:0coa) <-> CoA + stearoylcarnitine  (cytosol)
   Genes: Cpt1c or Cpt1b or Cpt1a

439. C180 transport into the mitochondria
   stearoylcarnitine [cytosol] -> stearoylcarnitine [mitochondrion]
   Genes: Slc25a20

440. carnitine O-stearoyl transferase
   CoA + stearoylcarnitine -> l-carnitine + stearoyl-coa (n-c18:0coa)  (mitochondrion)
   Genes: Cpt2

441. transport of Octadecenoyl-CoA into mitochondrial matrix
   l-carnitine + octadecenoyl-coa (n-c18:1coa) <-> CoA + octadecenoyl carnitine  (cytosol)
   Genes: Cpt1c or Cpt1b or Cpt1a

442. C181 transport into the mitochondria
   octadecenoyl carnitine [cytosol] -> octadecenoyl carnitine [mitochondrion]
   Genes: Slc25a20

443. transport of Octadecenoyl-CoA into mitochondrial matrix
   CoA + octadecenoyl carnitine -> l-carnitine + octadecenoyl-coa (n-c18:1coa)  (mitochondrion)
   Genes: Cpt2

444. Beta oxidation fatty acid
   h2o + CoA + NAD+ + FAD + octadecenoyl-coa (n-c18:1coa) -> acetyl-coa + H+ + NADH + FADH2 + 7z-hexadecenoyl coenzyme a  (mitochondrion)
   Genes: (Acadl or Acadvl) and Hadha and Hadhb

445. Long-Chain-Acyl Coenzyme A Dehydrogenase
   FAD + octadecenoyl-coa (n-c18:1coa) -> FADH2 + (2E,9Z)-octadecadienoyl-CoA(4-)  (mitochondrion)
   Genes: Acadl or Acad9

446. Carnitine O-Palmitoyltransferase
   l-carnitine + 13z-octadecenoyl coenzyme a <-> CoA + octadecenoyl carnitine  (cytosol)
   Genes: Cpt1a or Cpt1c or Cpt1b

447. carnitine C20:4 transferase
   c20:4-coa + l-carnitine <-> CoA + c20:4 carnitine  (cytosol)
   Genes: Cpt1c or Cpt1b or Cpt1a

448. arachidonic acid transport into the mitochondria
   c20:4 carnitine [cytosol] -> c20:4 carnitine [mitochondrion]
   Genes: Slc25a20

449. arachidonic acid transport into the mitochondria
   CoA + c20:4 carnitine -> c20:4-coa + l-carnitine  (mitochondrion)
   Genes: Cpt2

450. carnitine C22:6 transferase
   cervonyl coenzyme a + l-carnitine <-> CoA + cervonyl carnitine  (cytosol)
   Genes: Cpt1c or Cpt1b or Cpt1a

451. C226 transport into the mitochondria
   cervonyl carnitine [cytosol] -> cervonyl carnitine [mitochondrion]
   Genes: Slc25a20

452. C226 transport into the mitochondria
   CoA + cervonyl carnitine -> l-carnitine + cervonyl coenzyme a  (mitochondrion)
   Genes: Cpt2

453. acyl-CoA dehydrogenase (n-3,C22:6)
   FAD + cervonyl coenzyme a -> FADH2 + (2E,4Z,7Z,10Z,13Z,16Z,19Z)-docosaheptaenoyl-coenzyme A  (mitochondrion)
   Genes: Acadvl

454. 3-hydroxyacyl-CoA dehydratase (n-3,C22:6)
   h2o + (2E,4Z,7Z,10Z,13Z,16Z,19Z)-docosaheptaenoyl-coenzyme A <-> 3(s)-hydroxy-docosa-7,10,13,16-all-cis-tetraenoyl-coa  (mitochondrion)
   Genes: Hadha

455. 3-hydroxyacyl-CoA dehydrogenase (n-3,C22:6)
   NAD+ + 3(s)-hydroxy-docosa-7,10,13,16-all-cis-tetraenoyl-coa -> H+ + NADH + (7Z,10Z,13Z,16Z)-3-oxodocosatetraenoyl-CoA(4-)  (mitochondrion)
   Genes: Hadha

456. acetyl-CoA C-acyltransferase (n-3,C22:6)
   CoA + (7Z,10Z,13Z,16Z)-3-oxodocosatetraenoyl-CoA(4-) -> acetyl-coa + timnodonyl coenzyme a  (mitochondrion)
   Genes: Acaa2 or Hadhb

457. acyl-coenzyme A thioesterase (n-C22:6CoA)
   h2o + cervonyl coenzyme a -> CoA + H+ + cervonic acid, c22:6 n-3  (mitochondrion)
   Genes: Acot7 or Acot11 or Acot13 or Acot12 or Them4

458. Beta Oxidation of Long Chain Fatty Acid
   10 h2o + 10 CoA + 10 NAD+ + 4 FAD + cervonyl coenzyme a -> 11 acetyl-coa + 10 H+ + 10 NADH + 4 FADH2  (mitochondrion)
   Genes: Acads or Acadm

459. Fatty Acid Beta Oxidation (C22:6->C22:7), Mitochondrial
   FAD + cervonyl coenzyme a -> FADH2 + 2,4,7,10,13,16,19-docosaheptenoyl coenzyme a  (mitochondrion)
   Genes: Acadvl

460. Fatty Acid Beta Oxidation (C22:7->C22:6), Mitochondrial
   H+ + NADPH + 2,4,7,10,13,16,19-docosaheptenoyl coenzyme a -> NADP+ + 3,7,10,13,16,19-docosahexenoyl coenzyme a  (mitochondrion)
   Genes: Decr1

461. Isomerization (C22:6), Mitochondrial
   3,7,10,13,16,19-docosahexenoyl coenzyme a -> (2E,7Z,10Z,13Z,16Z,19Z)-docosahexaenoyl-coenzyme A  (mitochondrion)
   Genes: Eci1

462. Fatty Acid Beta Oxidation (C22:6->C20:5), Mitochondrial
   h2o + CoA + NAD+ + (2E,7Z,10Z,13Z,16Z,19Z)-docosahexaenoyl-coenzyme A -> acetyl-coa + H+ + NADH + (5Z,8Z,11Z,14Z,17Z)-icosapentaenoyl-CoA(4-)  (mitochondrion)
   Genes: Acadvl and Hadha and Hadhb

463. Hydrolysis of 5, 8, 11, 14, 17-Eicosapentenoylcoa to 5, 8, 11, 14, 17-Eicosapentenoic Acid
   h2o + (5Z,8Z,11Z,14Z,17Z)-icosapentaenoyl-CoA(4-) -> CoA + H+ + 5,8,11,14,17-eicosapentenoic acid  (mitochondrion)
   Genes: LOC100753522 or Acot7 or LOC100761464 or Acot13

464. Fatty Acid Beta Oxidation (C20:5->C18:5), Mitochondrial
   h2o + CoA + NAD+ + FAD + (5Z,8Z,11Z,14Z,17Z)-icosapentaenoyl-CoA(4-) -> acetyl-coa + H+ + NADH + FADH2 + (3z,6z,9z,12z,15z)-octadecapentaenoyl-coa (c18:5 fatty acyl-coa, derived from c20:5)  (mitochondrion)
   Genes: Acadvl and Hadha and Hadhb

465. carnitine O-palmitoyltransferase
   l-carnitine + clupanodonyl coa <-> CoA + clupanodonyl carnitine  (cytosol)
   Genes: Cpt1c or Cpt1b or Cpt1a

466. transport into the mitochondria (carnitine)
   clupanodonyl carnitine [cytosol] -> clupanodonyl carnitine [mitochondrion]
   Genes: Slc25a20

467. carnitine transferase
   CoA + clupanodonyl carnitine -> l-carnitine + clupanodonyl coa  (mitochondrion)
   Genes: Cpt2

468. acyl-CoA dehydrogenase (n-3,C22:5)
   FAD + clupanodonyl coa -> FADH2 + 2-trans-7,10,13,16,19-all-cis-docosahexaenoyl-coa  (mitochondrion)
   Genes: Acadvl

469. 3-hydroxyacyl-CoA dehydratase (n-3,C22:5)
   h2o + 2-trans-7,10,13,16,19-all-cis-docosahexaenoyl-coa <-> 3(s)-hydroxy-docosa-7,10,13,16,19-all-cis-pentaenoyl-coa  (mitochondrion)
   Genes: Hadha

470. 3-hydroxyacyl-CoA dehydrogenase (n-3,C22:5)
   NAD+ + 3(s)-hydroxy-docosa-7,10,13,16,19-all-cis-pentaenoyl-coa -> H+ + NADH + 3-oxo-docosa-7,10,13,16,19-all-cis-pentaenoyl-coa  (mitochondrion)
   Genes: Hadha

471. acetyl-CoA C-acyltransferase (n-3,C22:5)
   CoA + 3-oxo-docosa-7,10,13,16,19-all-cis-pentaenoyl-coa -> acetyl-coa + timnodonyl coenzyme a  (mitochondrion)
   Genes: Acaa2 or Hadhb

472. Enoyl Coenzyme A Hydratase
   10 h2o + 10 CoA + 10 NAD+ + 5 FAD + clupanodonyl coa -> 11 acetyl-coa + 10 H+ + 10 NADH + 5 FADH2  (mitochondrion)
   Genes: Hsd17b10 or Acadvl or Acadl or Acadm or Echs1 or Hadhb or Acaa2 or Acad9

473. carnitine O-palmitoyltransferase
   l-carnitine + dihomo-gamma-linolenyl coenzyme a <-> CoA + O-dihomo-gamma-linolenyl-L-carnitine  (cytosol)
   Genes: Cpt1c or Cpt1b or Cpt1a

474. transport into the mitochondria (carnitine)
   O-dihomo-gamma-linolenyl-L-carnitine [cytosol] -> O-dihomo-gamma-linolenyl-L-carnitine [mitochondrion]
   Genes: Slc25a20

475. carnitine fatty-acyl transferase (Dihomo-gamma-linolenyl carnitine)
   CoA + O-dihomo-gamma-linolenyl-L-carnitine -> l-carnitine + dihomo-gamma-linolenyl coenzyme a  (mitochondrion)
   Genes: Cpt2

476. Beta oxidation of fatty acid
   h2o + CoA + NAD+ + FAD + dihomo-gamma-linolenyl coenzyme a -> acetyl-coa + H+ + NADH + FADH2 + gamma-linolenoyl-coa  (mitochondrion)
   Genes: (Acadvl or Acadl) and Hadha and Hadhb

477. acyl-CoA dehydrogenase (n-6,C20:3)
   FAD + dihomo-gamma-linolenyl coenzyme a -> FADH2 + (2E,8Z,11Z,14Z)-icosatetraenoyl-CoA(4-)  (mitochondrion)
   Genes: Acadl or Acadvl or Acad9

478. carnitine O-palmitoyltransferase
   l-carnitine + 4,8 dimethylnonanoyl-coa <-> CoA + 4,8 dimethylnonanoyl carnitine  (cytosol)
   Genes: Cpt1c or Cpt1b or Cpt1a

479. 4,8 dimethylnonanoyl crn transport
   4,8 dimethylnonanoyl carnitine [cytosol] -> 4,8 dimethylnonanoyl carnitine [mitochondrion]
   Genes: Slc25a20

480. carnitine fatty-acyl transferase (4,8 dimethylnonanoyl carnitine)
   CoA + 4,8 dimethylnonanoyl carnitine -> l-carnitine + 4,8 dimethylnonanoyl-coa  (mitochondrion)
   Genes: Cpt2

481. alpha-Methylacyl-CoA racemase (dimethyl-nonanoyl-CoA)
   4,8 dimethylnonanoyl-coa <-> 4(s),8-dimethyl-nonanoyl-coa  (mitochondrion)
   Genes: LOC100758278

482. acyl-CoA dehydrogenase (dimethyl-nonanoyl-CoA)
   FAD + 4(s),8-dimethyl-nonanoyl-coa -> FADH2 + 4(r),8-dimethyl-trans-2-nonenoyl coenzyme a  (mitochondrion)
   Genes: Acadl or Acadvl or Acad9

483. 3-hydroxyacyl-CoA dehydratase (dimethyl-nonanoyl-CoA)
   h2o + 4(r),8-dimethyl-trans-2-nonenoyl coenzyme a <-> 3(s)-hydroxy-4(r),8-dimethyl-nonanoyl-coa  (mitochondrion)
   Genes: Hadha

484. 3-hydroxyacyl-CoA dehydrogenase (dimethyl-nonanoyl-CoA)
   NAD+ + 3(s)-hydroxy-4(r),8-dimethyl-nonanoyl-coa -> H+ + NADH + 3-oxo-4(r),8-dimethyl-nonanoyl-coa  (mitochondrion)
   Genes: Hadha

485. acetyl-CoA C-acyltransferase (dimethyl-nonanoyl-CoA)
   CoA + 3-oxo-4(r),8-dimethyl-nonanoyl-coa -> acetyl-coa + 2,6 dimethylheptanoyl-coa  (mitochondrion)
   Genes: Acaa2 or Hadhb

486. alpha-Methylacyl-CoA racemase (dimethyl-heptanoyl-CoA)
   2,6 dimethylheptanoyl-coa <-> 2(s),6-dimethyl-heptanoyl-coa  (mitochondrion)
   Genes: LOC100758278

487. acyl-CoA dehydrogenase (dimethyl-heptanoyl-CoA)
   FAD + 2(s),6-dimethyl-heptanoyl-coa -> FADH2 + 2,6-dimethyl-trans-2-heptenoyl coenzyme a  (mitochondrion)
   Genes: Acadl or Acadvl or Acad9

488. 3-hydroxyacyl-CoA dehydratase (dimethyl-heptanoyl-CoA)
   h2o + 2,6-dimethyl-trans-2-heptenoyl coenzyme a <-> 3(s)-hydroxy-2(s),6-dimethyl-heptanoyl-coa  (mitochondrion)
   Genes: Hadha

489. 3-hydroxyacyl-CoA dehydrogenase (dimethyl-heptanoyl-CoA)
   NAD+ + 3(s)-hydroxy-2(s),6-dimethyl-heptanoyl-coa -> H+ + NADH + 3-oxo-(2s)-methylisocapryloyl-coa  (mitochondrion)
   Genes: Hadha

490. acetyl-CoA C-acyltransferase (dimethyl-heptanoyl-CoA)
   CoA + 3-oxo-(2s)-methylisocapryloyl-coa -> propanoyl-coa + 4-methyl-pentanoyl-coa  (mitochondrion)
   Genes: Scp2 or Scp2d1

491. acyl-CoA dehydrogenase (methyl-pentanoyl-CoA)
   FAD + 4-methyl-pentanoyl-coa -> FADH2 + 4-methyl-trans-2-pentenoyl coenzyme a  (mitochondrion)
   Genes: Acadl or Acadvl or Acad9

492. 3-hydroxyacyl-CoA dehydratase (methyl-pentanoyl-CoA)
   h2o + 4-methyl-trans-2-pentenoyl coenzyme a <-> 3(s)-hydroxy-4-methyl-pentanoyl-coa  (mitochondrion)
   Genes: Hadha

493. 3-hydroxyacyl-CoA dehydrogenase (methyl-pentanoyl-CoA)
   NAD+ + 3(s)-hydroxy-4-methyl-pentanoyl-coa -> H+ + NADH + 3-oxo-4-methyl-pentanoyl-coa  (mitochondrion)
   Genes: Hadha

494. acetyl-CoA C-acyltransferase (methyl-pentanoyl-CoA)
   CoA + 3-oxo-4-methyl-pentanoyl-coa -> acetyl-coa + isobutyryl-coa  (mitochondrion)
   Genes: Acaa2 or Hadhb

495. RE3186M
   FAD + 4-methyl-pentanoyl coenzyme a <-> FADH2 + 4-methyl-trans-2-pentenoyl coenzyme a  (mitochondrion)
   Genes: Acadm or Acadl or Acadsb or Acad11

496. Enoyl Coenzyme A Hydratase
   h2o + 4-methyl-trans-2-pentenoyl coenzyme a <-> 3(s)-hydroxy-4-methyl-pentanoyl coenzyme a  (mitochondrion)
   Genes: Echs1 or Hadha or Ehhadh

497. 3-Hydroxyacyl Coenzyme A Dehydrogenase
   NAD+ + 3(s)-hydroxy-4-methyl-pentanoyl coenzyme a <-> H+ + NADH + 3-oxo-4-methyl-pentanoyl coenzyme a  (mitochondrion)
   Genes: Hadha or Ehhadh or Hadh or Hsd17b10 or Hadhb

498. Acetyl Coenzyme A C-Acyltransferase
   CoA + 3-oxo-(2s)-methylisocapryloyl coenzyme a <-> propanoyl-coa + 4-methyl-pentanoyl coenzyme a  (mitochondrion)
   Genes: Scp2

499. RE3185M
   FAD + 2(s),6-dimethyl-heptanoyl coenzyme a <-> FADH2 + 2,6-dimethyl-trans-2-heptenoyl coenzyme a  (mitochondrion)
   Genes: Acadm or Acadl or Acadsb or Acad11

500. Enoyl Coenzyme A Hydratase
   h2o + 2,6-dimethyl-trans-2-heptenoyl coenzyme a <-> 3(s)-hydroxy-2(s),6-dimethyl-heptanoyl coenzyme a  (mitochondrion)
   Genes: Echs1 or Hadha or Ehhadh

501. 3-Hydroxyacyl Coenzyme A Dehydrogenase
   NAD+ + 3(s)-hydroxy-2(s),6-dimethyl-heptanoyl coenzyme a <-> H+ + NADH + 3-oxo-(2s)-methylisocapryloyl coenzyme a  (mitochondrion)
   Genes: Hadha or Ehhadh or Hadh or Hsd17b10 or Hadhb

502. 3-Hydroxyacyl Coenzyme A Dehydrogenase
   NAD+ + 3(s)-hydroxy-4(r),8-dimethyl-nonanoyl coenzyme a <-> H+ + NADH + 3-oxo-4(r),8-dimethyl-nonanoyl-coa  (mitochondrion)
   Genes: Hadha or Ehhadh or Hadh or Hsd17b10 or Hadhb

503. RE3184M
   FAD + 4,8 dimethylnonanoyl-coa <-> FADH2 + 4(r),8-dimethyl-trans-2-nonenoyl coenzyme a  (mitochondrion)
   Genes: Acadm or Acadl or Acadsb or Acad11

504. Enoyl Coenzyme A Hydratase
   h2o + 4(r),8-dimethyl-trans-2-nonenoyl coenzyme a <-> 3(s)-hydroxy-4(r),8-dimethyl-nonanoyl coenzyme a  (mitochondrion)
   Genes: Echs1 or Hadha or Ehhadh

505. Beta oxidation of long chain fatty acid
   h2o + CoA + NAD+ + FAD + 4,8 dimethylnonanoyl-coa -> acetyl-coa + H+ + NADH + FADH2 + 2,6 dimethylheptanoyl-coa  (mitochondrion)
   Genes: Acadm or Acadl or (Acadvl and Hadha and Hadhb and Decr1 and Eci1) or LOC100773350 or Eci2

506. Medium-Chain Acyl Coenzyme A Dehydrogenase
   FAD + 4,8 dimethylnonanoyl-coa -> 2 H+ + FADH2 + 4(r),8-dimethyl-trans-2-nonenoyl coenzyme a  (mitochondrion)
   Genes: Acadl or Acadm

507. carnitine O-palmitoyltransferase
   l-carnitine + eicosatetranoyl coenzyme a <-> CoA + eicosatetranoyl carnitine  (cytosol)
   Genes: Cpt1c or Cpt1b or Cpt1a

508. transport into the mitochondria (carnitine)
   eicosatetranoyl carnitine [cytosol] -> eicosatetranoyl carnitine [mitochondrion]
   Genes: Slc25a20

509. carnitine fatty-acyl transferase (eicosatetranoyl carnitine)
   CoA + eicosatetranoyl carnitine -> l-carnitine + eicosatetranoyl coenzyme a  (mitochondrion)
   Genes: Cpt2

510. acyl-CoA dehydrogenase (n-3,C20:4)
   FAD + eicosatetranoyl coenzyme a -> FADH2 + eicosa-2e,8z,11z,14z,17z-pentaenoyl-coa  (mitochondrion)
   Genes: Acadvl

511. 3-hydroxyacyl-CoA dehydratase (n-3,C20:4)
   h2o + eicosa-2e,8z,11z,14z,17z-pentaenoyl-coa <-> 3(s)-hydroxy-all-cis-8,11,14,17-eicosatetraenoyl-coa  (mitochondrion)
   Genes: Hadha

512. 3-hydroxyacyl-CoA dehydrogenase (n-3,C20:4)
   NAD+ + 3(s)-hydroxy-all-cis-8,11,14,17-eicosatetraenoyl-coa -> H+ + NADH + 3-oxo-eicosa-8,11,14,17-all-cis-tetraenoyl-coa  (mitochondrion)
   Genes: Hadha

513. acetyl-CoA C-acyltransferase (n-3,C20:4)
   CoA + 3-oxo-eicosa-8,11,14,17-all-cis-tetraenoyl-coa -> acetyl-coa + stearidonyl coenzyme a  (mitochondrion)
   Genes: Acaa2 or Hadhb

514. Beta Oxidation Fatty Acid
   h2o + CoA + NAD+ + FAD + eicosatetranoyl coenzyme a -> acetyl-coa + H+ + NADH + FADH2 + stearidonyl coenzyme a  (mitochondrion)
   Genes: (Acadvl or Acadl) and Hadha and Hadhb

515. Enoyl Coenzyme A Hydratase
   9 h2o + 9 CoA + 9 NAD+ + 5 FAD + eicosatetranoyl coenzyme a -> 10 acetyl-coa + 9 H+ + 9 NADH + 5 FADH2  (mitochondrion)
   Genes: Hsd17b10 or Acadvl or Acadl or Acadm or Echs1 or Hadhb or Acaa2 or Acad9

516. Succ->C4Dcc
   l-carnitine + succinyl coenzyme a <-> CoA + succinyl carnitine  (cytosol)
   Genes: Cpt1a or Cpt1b or Cpt1c

517. Carnitine O-Palmitoyltransferase
   CoA + tridecanoylcarnitine <-> l-carnitine + tridecanoyl coenzyme a  (cytosol)
   Genes: Cpt1a or Cpt1c or Cpt1b

518. Carnitine O-Palmitoyltransferase
   CoA + tetradecanoylcarnitine <-> l-carnitine + tetradecanoyl-coa (n-c14:0coa)  (cytosol)
   Genes: Cpt1a or Cpt1c or Cpt1b

519. Carnitine O-Palmitoyltransferase
   2 H+ + l-carnitine + 9e-tetradecenoyl coenzyme a <-> CoA + tetradecanoylcarnitine  (cytosol)
   Genes: Cpt1a or Cpt1c or Cpt1b

520. Production of Myristoylcarnitine
   l-carnitine + tetradecanoyl-coa (n-c14:0coa) <-> CoA + tetradecanoylcarnitine  (cytosol)
   Genes: Cpt1b or Cpt1a or Cpt1c or Cpt2

521. transport into the mitochondria (carnitine)
   tetradecanoylcarnitine [cytosol] -> tetradecanoylcarnitine [mitochondrion]
   Genes: Slc25a20

522. Carnitine O-Palmitoyltransferase
   l-carnitine + cis-7-tetradecenoyl-CoA <-> CoA + tetradecenoylcarnitine(7)  (cytosol)
   Genes: Cpt1a or Cpt1c or Cpt1b

523. Carnitine O-Palmitoyltransferase
   l-carnitine + (5Z)-tetradecenoyl-CoA(4-) <-> CoA + tetradecenoylcarnitine(9)  (cytosol)
   Genes: Cpt1a or Cpt1c or Cpt1b

524. Carnitine O-Palmitoyltransferase
   CoA + Vaccenyl carnitine <-> l-carnitine + cis-vaccenoyl CoA  (cytosol)
   Genes: Cpt1a or Cpt1c or Cpt1b

525. Carnitine O-Palmitoyltransferase
   l-carnitine + (7Z)-octadecenoyl-CoA <-> CoA + octadecenoylcarnitine(11)  (cytosol)
   Genes: Cpt1a or Cpt1c or Cpt1b

526. Carnitine O-Palmitoyltransferase
   CoA + nonadecanoylcarnitine <-> l-carnitine + nonadecanoyl coenzyme a  (cytosol)
   Genes: Cpt1a or Cpt1c or Cpt1b

527. Carnitine O-Palmitoyltransferase
   l-carnitine + 13z-eicosenoyl coenzyme a <-> CoA + eicosenoylcarnitine(7)  (cytosol)
   Genes: Cpt1a or Cpt1c or Cpt1b

528. Carnitine O-Palmitoyltransferase
   l-carnitine + 11-cis-eicosenoyl-coa <-> CoA + eicosenoylcarnitine(9)  (cytosol)
   Genes: Cpt1a or Cpt1c or Cpt1b

529. Carnitine O-Palmitoyltransferase
   l-carnitine + 9z-eicosenoyl coenzyme a <-> CoA + eicosenoylcarnitine(11)  (cytosol)
   Genes: Cpt1a or Cpt1c or Cpt1b

530. Carnitine O-Palmitoyltransferase
   l-carnitine + 8z,11z-eicosadienoyl coenzyme a <-> CoA + 8z,11z-eicosadienoylcarnitine  (cytosol)
   Genes: Cpt1a or Cpt1c or Cpt1b

531. Carnitine O-Palmitoyltransferase
   l-carnitine + 5z,8z,11z-eicosatrienoyl coenzyme a <-> CoA + 5z,8z,11z-eicosatrienoylcarnitine  (cytosol)
   Genes: Cpt1a or Cpt1c or Cpt1b

532. Carnitine O-Palmitoyltransferase
   CoA + docosanoylcarnitine <-> l-carnitine + docosanoyl coenzyme a  (cytosol)
   Genes: Cpt1a or Cpt1c or Cpt1b

533. Carnitine O-Palmitoyltransferase
   l-carnitine + Docosenoyl-CoA <-> CoA + docosenoylcarnitine  (cytosol)
   Genes: Cpt1a or Cpt1c or Cpt1b

534. Carnitine O-Palmitoyltransferase
   l-carnitine + 11z-docosenoyl coenzyme a <-> CoA + docosenoylcarnitine(11)  (cytosol)
   Genes: Cpt1a or Cpt1c or Cpt1b

535. Carnitine O-Palmitoyltransferase
   CoA + octadecatrienoylcarnitine <-> l-carnitine + (9Z,12Z,15Z-Octadecatrienoyl) coenzyme A  (cytosol)
   Genes: Cpt1a or Cpt1c or Cpt1b

536. Carnitine O-Palmitoyltransferase
   l-carnitine + 11z,14z,17z-eicosatrienoyl coenzyme a <-> CoA + 11z,14z,17z-eicosatrienoylcarnitine  (cytosol)
   Genes: Cpt1a or Cpt1c or Cpt1b

537. Carnitine O-Palmitoyltransferase
   l-carnitine + 13z,16z,19z-docosatrienoyl coenzyme a <-> CoA + 13z,16z,19z-docosatrienoylcarnitine  (cytosol)
   Genes: Cpt1a or Cpt1c or Cpt1b

538. Carnitine O-Palmitoyltransferase
   l-carnitine + all-cis-10,13,16,19-docosatetraenoyl-coa <-> CoA + 10z,13z,16z,19z-docosatetraenoylcarnitine  (cytosol)
   Genes: Cpt1a or Cpt1c or Cpt1b

539. Carnitine O-Palmitoyltransferase
   l-carnitine + cis,cis-11,14-eicosadienoyl-coa <-> CoA + 11z,14z-eicosadienoylcarnitine  (cytosol)
   Genes: Cpt1a or Cpt1c or Cpt1b

540. Carnitine O-Palmitoyltransferase
   l-carnitine + 13z,16z-docosadienoyl coenzyme a <-> H+ + CoA + 13z,16z-docosadienoylcarnitine  (cytosol)
   Genes: Cpt1a or Cpt1c or Cpt1b

541. Carnitine O-Palmitoyltransferase
   l-carnitine + cis,cis,cis-10,13,16-docosatrienoyl-coa <-> CoA + 10z,13z,16z-docosatrienoylcarnitine  (cytosol)
   Genes: Cpt1a or Cpt1c or Cpt1b

542. carnitine fatty-acyl transferase
   l-carnitine + heptadecanoyl coa <-> CoA + heptadecanoyl carnitine  (cytosol)
   Genes: Cpt1c or Cpt1b or Cpt1a

543. heptadecanoate transport into the mitochondria
   heptadecanoyl carnitine [cytosol] -> heptadecanoyl carnitine [mitochondrion]
   Genes: Slc25a20

544. heptadecanoate transport into the mitochondria
   CoA + heptadecanoyl carnitine -> l-carnitine + heptadecanoyl coa  (mitochondrion)
   Genes: Cpt2

545. acyl-CoA dehydrogenase (n-C17:0)
   FAD + heptadecanoyl coa -> FADH2 + (2e)-heptadecenoyl-coa  (mitochondrion)
   Genes: Acadm or Acadl or Acadvl or Acad9

546. 3-hydroxyacyl-CoA dehydratase (n-C17:0)
   h2o + (2e)-heptadecenoyl-coa -> 3-hydroxyheptadecanoyl-coa  (mitochondrion)
   Genes: Hadha

547. 3-hydroxyacyl-CoA dehydrogenase (n-C17:0)
   NAD+ + 3-hydroxyheptadecanoyl-coa -> H+ + NADH + 3-oxoheptadecanoyl-coa  (mitochondrion)
   Genes: Hsd17b10 or Hadha or Hadh

548. acetyl-CoA C-acyltransferase (n-C17:0)
   CoA + 3-oxoheptadecanoyl-coa -> acetyl-coa + pentadecanoyl coenzyme a  (mitochondrion)
   Genes: Acaa2 or Hadhb

549. acyl-CoA dehydrogenase (n-C15:0)
   FAD + pentadecanoyl coenzyme a -> FADH2 + (2e)-pentadecenoyl coenzyme a  (mitochondrion)
   Genes: Acadm or Acadl or Acadvl or Acad9

550. 3-hydroxyacyl-CoA dehydratase (n-C15:0)
   h2o + (2e)-pentadecenoyl coenzyme a -> 3-hydroxypentadecanoyl coenzyme a  (mitochondrion)
   Genes: Hadha

551. 3-hydroxyacyl-CoA dehydrogenase (n-C15:0)
   NAD+ + 3-hydroxypentadecanoyl coenzyme a -> H+ + NADH + 3-oxoisopentadecanoyl-CoA(4-)  (mitochondrion)
   Genes: Hadha or Hadh

552. acetyl-CoA C-acyltransferase (n-C15:0)
   CoA + 3-oxoisopentadecanoyl-CoA(4-) -> acetyl-coa + tridecanoyl coenzyme a  (mitochondrion)
   Genes: Hadha or Hadhb or Acaa2

553. acyl-CoA dehydrogenase (n-C13:0)
   FAD + tridecanoyl coenzyme a -> FADH2 + (2e)-tridecenoyl-coa  (mitochondrion)
   Genes: Acadm or Acadl or Acadvl or Acad9

554. 3-hydroxyacyl-CoA dehydratase (n-C13:0)
   h2o + (2e)-tridecenoyl-coa -> 3-hydroxytridecanoyl-coa  (mitochondrion)
   Genes: Hadha or Echs1

555. 3-hydroxyacyl-CoA dehydrogenase (n-C13:0)
   NAD+ + 3-hydroxytridecanoyl-coa -> H+ + NADH + 3-oxotridecanoyl-coa  (mitochondrion)
   Genes: Hsd17b10 or Hadha or Hadh

556. acetyl-CoA C-acyltransferase (n-C13:0)
   CoA + 3-oxotridecanoyl-coa -> acetyl-coa + undecanoyl coenzyme a  (mitochondrion)
   Genes: Hadha or Hadhb or Acaa2

557. acyl-CoA dehydrogenase (n-C11:0)
   FAD + undecanoyl coenzyme a -> FADH2 + (2e)-undecenoyl-coa  (mitochondrion)
   Genes: Acadm or Acadl or Acadvl or Acad9

558. 3-hydroxyacyl-CoA dehydratase (n-C11:0)
   h2o + (2e)-undecenoyl-coa -> 3-hydroxyundecanoyl-coa  (mitochondrion)
   Genes: Hadha or Echs1

559. 3-hydroxyacyl-CoA dehydrogenase (n-C11:0)
   NAD+ + 3-hydroxyundecanoyl-coa -> H+ + NADH + 3-oxoundecanoyl-coa  (mitochondrion)
   Genes: Hsd17b10 or Hadha or Hadh

560. acetyl-CoA C-acyltransferase (n-C11:0)
   CoA + 3-oxoundecanoyl-coa -> acetyl-coa + nonanoyl coenzyme a  (mitochondrion)
   Genes: Acaa2 or Hadhb

561. acyl-CoA dehydrogenase (n-C9:0)
   FAD + nonanoyl coenzyme a -> FADH2 + (2e)-nonenoyl-coa  (mitochondrion)
   Genes: Acadm or Acadl or Acadvl or Acad9

562. 3-hydroxyacyl-CoA dehydratase (n-C9:0)
   h2o + (2e)-nonenoyl-coa -> (3R)-hydroxynonanoyl-CoA  (mitochondrion)
   Genes: Hadha

563. 3-hydroxyacyl-CoA dehydrogenase (n-C9:0)
   NAD+ + (3R)-hydroxynonanoyl-CoA -> H+ + NADH + 3-oxononanoyl-coa  (mitochondrion)
   Genes: Hadha or Hadh

564. acetyl-CoA C-acyltransferase (n-C9:0)
   CoA + 3-oxononanoyl-coa -> acetyl-coa + heptanoyl coenzyme a  (mitochondrion)
   Genes: Acaa2 or Hadhb

565. acyl-CoA dehydrogenase (n-C7:0)
   FAD + heptanoyl coenzyme a -> FADH2 + (2e)-heptenoyl-coa  (mitochondrion)
   Genes: Acadm or Acadl or Acadvl or Acad9

566. 3-hydroxyacyl-CoA dehydratase (n-C7:0)
   h2o + (2e)-heptenoyl-coa -> 3-hydroxyheptanoyl-coa  (mitochondrion)
   Genes: Hadha

567. 3-hydroxyacyl-CoA dehydrogenase (n-C7:0)
   NAD+ + 3-hydroxyheptanoyl-coa -> H+ + NADH + 3-oxoheptanoyl-coa  (mitochondrion)
   Genes: Hadha or Hadh

568. acetyl-CoA C-acyltransferase (n-C7:0)
   CoA + 3-oxoheptanoyl-coa -> acetyl-coa + pentanoyl coenzyme a  (mitochondrion)
   Genes: Acaa2 or Hadhb

569. acyl-CoA dehydrogenase (n-C5:0)
   FAD + pentanoyl coenzyme a -> FADH2 + (2e)-pentenoyl-coa  (mitochondrion)
   Genes: Acadm or Acadl or Acadvl or Acad9

570. 3-hydroxyacyl-CoA dehydratase (n-C5:0)
   h2o + (2e)-pentenoyl-coa -> (S)-3-hydroxypentanoyl-CoA  (mitochondrion)
   Genes: Hadha

571. 3-hydroxyacyl-CoA dehydrogenase (n-C5:0)
   NAD+ + (S)-3-hydroxypentanoyl-CoA -> H+ + NADH + 3-oxopentanoyl-coa  (mitochondrion)
   Genes: Hadha or Hadh

572. acetyl-CoA C-acyltransferase (n-C5:0)
   CoA + 3-oxopentanoyl-coa -> acetyl-coa + propanoyl-coa  (mitochondrion)
   Genes: Acaa2 or Hadhb

573. Enoyl Coenzyme A Hydratase
   h2o + (2e)-heptadecenoyl-coa -> 3-hydroxyheptadecanoyl-coa  (mitochondrion)
   Genes: Hadha or Echs1

574. Beta oxidation of long chain fatty acid (odd chain)
   h2o + CoA + NAD+ + FAD + heptadecanoyl coa -> acetyl-coa + H+ + NADH + FADH2 + pentadecanoyl coenzyme a  (mitochondrion)
   Genes: (Acadl or Acadvl or Acad9) and Hadha and Hadhb

575. Dehydrogenation of Heptadecanoyl Coa
   FAD + heptadecanoyl coa -> FADH2 + trans-2-heptadecenoyl-CoA(4-)  (mitochondrion)
   Genes: Acadl

576. Hydrolysis of Heptadecenoyl Coa
   h2o + trans-2-heptadecenoyl-CoA(4-) -> CoA + H+ + trans-delta-2-heptadecanoic acid  (mitochondrion)
   Genes: LOC100753522 or Acot7 or LOC100761464 or Acot13

577. carnitine O-palmitoyltransferase
   l-carnitine + 6Z,9Z-octadecadienoyl-CoA <-> CoA + linoelaidyl carnitine  (cytosol)
   Genes: Cpt1b or Cpt1a or Cpt1c

578. transport into the mitochondria (carnitine)
   linoelaidyl carnitine [cytosol] -> linoelaidyl carnitine [mitochondrion]
   Genes: Slc25a20

579. carnitine transferase
   CoA + linoelaidyl carnitine -> l-carnitine + 6Z,9Z-octadecadienoyl-CoA  (mitochondrion)
   Genes: Cpt2

580. acyl-CoA dehydrogenase (n-6,C18:2)
   FAD + 6Z,9Z-octadecadienoyl-CoA -> FADH2 + trans,trans,trans-2,9,12-octadecatrienoyl-coa  (mitochondrion)
   Genes: Acadm or Acadl or Acadvl or Acad9

581. 3-hydroxyacyl-CoA dehydratase (n-6,C18:2)
   h2o + trans,trans,trans-2,9,12-octadecatrienoyl-coa -> (3S)-3-Hydroxylinoleoyl-CoA  (mitochondrion)
   Genes: Hadha

582. 3-hydroxyacyl-CoA dehydrogenase (n-6,C18:2)
   NAD+ + (3S)-3-Hydroxylinoleoyl-CoA -> H+ + NADH + 3-oxo-(9E,12E)-octadecadienoyl-CoA  (mitochondrion)
   Genes: Hsd17b10 or Hadha or Hadh

583. acetyl-CoA C-acyltransferase (n-6,C18:2)
   CoA + 3-oxo-(9E,12E)-octadecadienoyl-CoA -> acetyl-coa + trans7,10-hexadecadienoyl coenzyme a  (mitochondrion)
   Genes: Acaa2 or Hadhb

584. acyl-CoA dehydrogenase (n-6,C16:2)
   FAD + trans7,10-hexadecadienoyl coenzyme a -> FADH2 + trans,trans,trans-2,7,10-hexadecatrienoyl-coa  (mitochondrion)
   Genes: Acadm or Acadl or Acadvl or Acad9

585. 3-hydroxyacyl-CoA dehydratase (n-6,C16:2)
   h2o + trans,trans,trans-2,7,10-hexadecatrienoyl-coa -> (S)-3-Hydroxy-7Z,10Z-Hexadecadienoyl-CoA  (mitochondrion)
   Genes: Hadha

586. 3-hydroxyacyl-CoA dehydrogenase (n-6,C16:2)
   NAD+ + (S)-3-Hydroxy-7Z,10Z-Hexadecadienoyl-CoA -> H+ + NADH + 3-Oxo-7Z,10Z-Hexadecadienoyl-CoA  (mitochondrion)
   Genes: Hsd17b10 or Hadha or Hadh

587. acetyl-CoA C-acyltransferase (n-6,C16:2)
   CoA + 3-Oxo-7Z,10Z-Hexadecadienoyl-CoA -> acetyl-coa + trans5,8tetradecadienoyl coenzyme a  (mitochondrion)
   Genes: Acaa2 or Hadhb